A KEGG organism pathway
Organism: Prochlorococcus marinus MIT 9313 (Prokaryotes > Bacteria > Cyanobacteriota > Prochlorococcus)
Projected from a reference pathway through KEGG orthologs, so not all of it need apply to this organism.

[Reaction sequence 1]
1. L-Glutamate => N-Acetyl-L-glutamate. Acetyl-CoA + L-Glutamate <=> CoA + N-Acetyl-L-glutamate (R00259, EC 2.3.1.1). Catalysed by glutamate N-acetyltransferase / amino-acid N-acetyltransferase: PMT_2135.
2. N-Acetyl-L-glutamate => N-Acetyl-L-glutamate 5-phosphate. ATP + N-Acetyl-L-glutamate <=> ADP + N-Acetyl-L-glutamate 5-phosphate (R02649, EC 2.7.2.8). Catalysed by acetylglutamate kinase: PMT_1268.
3. N-Acetyl-L-glutamate 5-phosphate => N-Acetyl-L-glutamate 5-semialdehyde. N-Acetyl-L-glutamate 5-semialdehyde + Orthophosphate + NADP+ <=> N-Acetyl-L-glutamate 5-phosphate + NADPH + H+ (R03443, EC 1.2.1.38). Catalysed by N-acetyl-gamma-glutamyl-phosphate reductase: PMT_0709.
4. N-Acetyl-L-glutamate 5-semialdehyde => N-Acetylornithine. N-Acetylornithine + 2-Oxoglutarate <=> N-Acetyl-L-glutamate 5-semialdehyde + L-Glutamate (R02283, EC 2.6.1.11). Catalysed by acetylornithine/N-succinyldiaminopimelate aminotransferase: PMT_0331.
5. N-Acetylornithine <=> L-Ornithine. N-Acetylornithine + L-Glutamate <=> L-Ornithine + N-Acetyl-L-glutamate (R02282, EC 2.3.1.35). Catalysed by glutamate N-acetyltransferase / amino-acid N-acetyltransferase: PMT_2135.

[Reaction sequence 2]
1. Carbamoyl phosphate + L-Ornithine => L-Citrulline. Carbamoyl phosphate + L-Ornithine <=> Orthophosphate + L-Citrulline (R01398, EC 2.1.3.3). Catalysed by ornithine carbamoyltransferase: PMT_0379.
2. L-Citrulline + L-Aspartate => N-(L-Arginino)succinate. ATP + L-Citrulline + L-Aspartate <=> AMP + Diphosphate + N-(L-Arginino)succinate (R01954, EC 6.3.4.5). Catalysed by argininosuccinate synthase: PMT_2261.
3. N-(L-Arginino)succinate => L-Arginine + Fumarate. N-(L-Arginino)succinate <=> Fumarate + L-Arginine (R01086, EC 4.3.2.1). Catalysed by argininosuccinate lyase: PMT_0013.

[Reaction sequence 3 (genes listed for only part of it)]
1. Ammonia => L-Glutamine. ATP + L-Glutamate + Ammonia <=> ADP + Orthophosphate + L-Glutamine (R00253, EC 6.3.1.2). Catalysed by glutamine synthetase: PMT_0601.
2. L-Glutamine => Carbamoyl phosphate. 2 ATP + L-Glutamine + HCO3- + H2O <=> 2 ADP + Orthophosphate + L-Glutamate + Carbamoyl phosphate (R00575, EC 6.3.5.5). Catalysed by carbamoyl-phosphate synthase large subunit: PMT_0822; carbamoyl-phosphate synthase small subunit: PMT_0653.
3. Carbamoyl phosphate => L-Citrulline. Reaction R01398 (PMT_0379), as in step 1 of reaction sequence 2.
4. L-Citrulline => N-(L-Arginino)succinate. Reaction R01954 (PMT_2261), as in step 2 of reaction sequence 2.
5. N-(L-Arginino)succinate => L-Arginine. Reaction R01086 (PMT_0013), as in step 3 of reaction sequence 2.
6. L-Arginine => CO2 + Ammonia. Reaction R13308. No gene is listed for this step.

[Further reactions]
* L-Glutamate <=> Ammonia. L-Glutamate + NADP+ + H2O <=> 2-Oxoglutarate + Ammonia + NADPH + H+ (R00248, EC 1.4.1.4). Catalysed by glutamate dehydrogenase (NADP+): PMT_0623.
* L-Glutamine => Ammonia. L-Glutamine + H2O <=> L-Glutamate + Ammonia (R00256, EC 3.5.1.2, 6.3.5.5). Catalysed by carbamoyl-phosphate synthase large subunit: PMT_0822; carbamoyl-phosphate synthase small subunit: PMT_0653; phosphoribosylformylglycinamidine synthase subunit PurQ / glutaminase: PMT_0539.
* Urea => Ammonia + HCO3-. Urea + 2 H2O <=> HCO3- + 2 Ammonia (R13420, EC 3.5.1.5). Catalysed by urease subunit alpha: PMT_2236; urease subunit beta: PMT_2235; urease subunit gamma: PMT_2234.
* 2-Oxoglutarate => L-Glutamate. L-Aspartate + 2-Oxoglutarate <=> Oxaloacetate + L-Glutamate (R00355, EC 2.6.1.1). Catalysed by aspartate aminotransferase: PMT_0779.

This pathway is Arginine biosynthesis - Prochlorococcus marinus MIT 9313.
KEGG pathway pmt00220
Class: Metabolism > Amino acid metabolism

[Modules complete in this genome]
* Ornithine biosynthesis, glutamate => ornithine (M00028)
* Arginine biosynthesis, ornithine => arginine (M00844)
